protein (wtscott31/megasphaera-mjr8396c-gem): Reactions with no subsystem (part 3 of 3)
Organism: an organism or community that the file does not name
362 reactions and 60 genes.

232. propanal transport via diffusion (extracellular to periplasm) (rxn09169_c0)
   Propanal [cytosol] ⇌ Propanal [extracellular space]

233. Trimethylamine N-oxide transport via diffusion (extracellular to periplasm) (rxn09317_c0)
   (CH3)3NO [cytosol] ⇌ (CH3)3NO [extracellular space]

234. Methanethiol Transport (rxn10470_c0)
   MTTL [extracellular space] ⇌ MTTL [cytosol]

235. Methane Transport (rxn10471_c0)
   Methane [extracellular space] ⇌ Methane [cytosol]
   MetaNetX MNXR96664

236. CO transporter via diffusion (rxn10480_c0)
   H+ [extracellular space] + CO [cytosol] ⇌ H+ [cytosol] + CO [extracellular space]
   MetaNetX MNXR96863

237. Methanol diffusion (rxn10570_c0)
   Methanol [extracellular space] ⇌ Methanol [cytosol]
   MetaNetX MNXR101464

238. methanol:NAD+ oxidoreductase (rxn00430_c0), EC 1.1.1.244
   NAD + Methanol ⇌ H+ + NADH + Formaldehyde  (cytosol)
   KEGG R00605; MetaNetX MNXR95708

239. formaldehyde transport via diffusion (extracellular to periplasm) (rxn08461_c0)
   Formaldehyde [cytosol] ⇌ Formaldehyde [extracellular space]

240. Nitrogen exchange, diffusion (rxn10577_c0)
   N2 [extracellular space] ⇌ N2 [cytosol]

241. Ex16 (rxn31154_c0)
   hn [extracellular space] ⇌ hn [cytosol]

242. TrnRxn_cpd03662 (rxn39175_c0)
   n-Butanol [cytosol] ⇌ n-Butanol [extracellular space]

243. Acetone diffusion (rxn90022_c0)
   Acetone [cytosol] ⇌ Acetone [extracellular space]

244. rxn90023_c0
   1,3-Propanediol [cytosol] ⇌ 1,3-Propanediol [extracellular space]

245. skatole diffusion (rxn90147_c0)
   Skatole [extracellular space] ⇌ Skatole [cytosol]

246. carbonate hydro-lyase (carbon-dioxide-forming) (rxn00102_c0), EC 4.2.1.1
   H+ + H2CO3 ⇌ H2O + CO2  (cytosol)
   KEGG R00132, R10092; MetaNetX MNXR100482

247. Adenosine 3',5'-bisphosphate 3'-phosphohydrolase (rxn00137_c0), EC 3.1.3.7
   H2O + Adenosine 3-5-bisphosphate → Phosphate + AMP  (cytosol)
   KEGG R00188; MetaNetX MNXR96321

248. UDP-N-acetyl-D-glucosamine 2-epimerase (rxn00297_c0), EC 5.1.3.14
   UDP-N-acetylglucosamine ⇌ UDP-N-acetyl-D-mannosamine  (cytosol)
   MetaNetX MNXR105024

249. L-arogenate hydro-lyase (decarboxylating; L-phenylalanine-forming) (rxn00490_c0), EC 4.2.1.51
   H+ + Pretyrosine → H2O + CO2 + L-Phenylalanine  (cytosol)
   KEGG R00691; MetaNetX MNXR95958

250. glycolaldehyde:NAD+ oxidoreductase (rxn00979_c0), EC 1.2.1.21
   H2O + NAD + Glycolaldehyde ⇌ 2 H+ + NADH + Glycolate  (cytosol)
   KEGG R01333; MetaNetX MNXR100060

251. Glycolate:NADP+ oxidoreductase (rxn00324_c0), EC 1.1.1.26
   NADP + Glycolate ⇌ H+ + Glyoxalate + NADPH  (cytosol)
   KEGG R00465; MetaNetX MNXR100332

252. 4-methyl-2-oxopentanoate:NAD+ oxidoreductase (CoA-mehtylpropanoylating) (rxn01207_c0), EC 1.2.1.25
   NAD + CoA + 4MOP → CO2 + NADH + Isovaleryl-CoA  (cytosol)
   KEGG R01651; MetaNetX MNXR102172

253. b-ketoacyl synthetase (Iso-C17:0) (rxn05275_c0)
   17 H+ + 12 NADPH + 6 Malonyl-CoA + Isovaleryl-CoA → 5 H2O + 6 CO2 + 12 NADP + 7 CoA + fa11  (cytosol)

254. Dimethylallyl-diphosphate:isopentenyl-diphosphate (rxn01213_c0), EC 2.5.1.1
   Isopentenyldiphosphate + DMAPP ⇌ PPi + H+ + Geranyldiphosphate  (cytosol)
   KEGG R01658; MetaNetX MNXR97512

255. Geranyl-diphosphate:isopentenyl-diphosphate geranyltrans-transferase (rxn01466_c0), EC 2.5.1.10
   Isopentenyldiphosphate + Geranyldiphosphate → PPi + H+ + Farnesyldiphosphate  (cytosol)
   KEGG R02003; MetaNetX MNXR99634

256. (2E,6E)-farnesyl-diphosphate:isopentenyl-diphosphate farnesyltranstransferase (adding 5 isopentenyl units) (rxn09037_c0), EC 2.5.1.90
   5 Isopentenyldiphosphate + Farnesyldiphosphate → 5 PPi + 5 H+ + Farnesylfarnesylgeraniol  (cytosol)
   KEGG R09248; MetaNetX MNXR102153

257. 1,4-dihydroxy-2-naphthoate octaprenyltransferase (rxn08333_c0), EC 2.5.1.74
   1-4-Dihydroxy-2-naphthoate + Farnesylfarnesylgeraniol → PPi + CO2 + 2-Demethylmenaquinol 8  (cytosol)

258. S-adenosylmethione:2-demthylmenaquinole methyltransferase (menaquinone 8) (rxn08130_c0), EC 2.1.1.163
   S-Adenosyl-L-methionine + 2-Demethylmenaquinol 8 → H+ + S-Adenosyl-homocysteine + Menaquinol 8  (cytosol)

259. Undecaprenyl diphosphate synthase (rxn09345_c0), EC 2.5.1.31
   8 Isopentenyldiphosphate + Farnesyldiphosphate → 8 PPi + 8 H+ + Bactoprenyl diphosphate  (cytosol)
   KEGG R06447; MetaNetX MNXR110252

260. Z-farnesyl diphosphate synthase (rxn14126_c0), EC 2.5.1.68
   H+ + Isopentenyldiphosphate + Geranyldiphosphate → PPi + (2Z,6E)-Farnesyl diphosphate  (cytosol)
   KEGG R08528; MetaNetX MNXR112069

261. Chorismate pyruvatemutase (rxn01256_c0), EC 5.4.99.5
   Chorismate → Prephenate  (cytosol)
   KEGG R01715; MetaNetX MNXR96708

262. Prephenate:NAD+ oxidoreductase(decarboxylating) (rxn01268_c0), EC 1.3.1.12
   NAD + Prephenate → CO2 + NADH + p-hydroxyphenylpyruvate  (cytosol)
   KEGG R01728; MetaNetX MNXR103121

263. Chorismate hydroxymutase (rxn01258_c0), EC 5.4.4.2, 5.4.99.6
   Chorismate ⇌ Isochorismate  (cytosol)
   KEGG R01717; MetaNetX MNXR100784

264. 2-succinyl-6-hydroxy-2,4-cyclohexadiene-1-carboxylate synthase (rxn10626_c0)
   Isochorismate + 4-Oxobutanoate → Pyruvate + SHCHC  (cytosol)

265. (1R,6R)-6-hydroxy-2-succinylcyclohexa-2,4-diene-1-carboxylate hydrolyase (2-succinylbenzoate-forming) (rxn02832_c0), EC 4.2.1.113
   SHCHC → H2O + Succinylbenzoate  (cytosol)
   KEGG R04031; MetaNetX MNXR108605

266. O-Succinylbenzoate:CoA ligase (AMP-forming) (rxn02831_c0), EC 6.2.1.26
   ATP + CoA + Succinylbenzoate → PPi + H+ + AMP + Succinylbenzoyl-CoA  (cytosol)
   KEGG R04030; MetaNetX MNXR104612

267. O-Succinylbenzoyl-CoA 1,4-dihydroxy-2-naphthoate-lyase (rxn02898_c0), EC 4.1.3.36
   Succinylbenzoyl-CoA → CoA + 1-4-Dihydroxy-2-naphthoate  (cytosol)
   KEGG R04150; MetaNetX MNXR102012

268. ATP:dTDP phosphotransferase (rxn01512_c0), EC 2.7.4.6
   ATP + dTDP ⇌ ADP + TTP  (cytosol)
   KEGG R02093; MetaNetX MNXR101937

269. UDP-N-acetylmuramoyl-L-alanyl-D-glutamate:(L)-meso-2,6-diaminoheptanedioate gamma-ligase (ADP-forming) (rxn02011_c0), EC 6.3.2.13
   ATP + meso-2,6-Diaminopimelate + UDP-N-acetylmuramoyl-L-alanyl-D-glutamate → Phosphate + H+ + ADP + UDP-N-acetylmuramoyl-L-alanyl-D-gamma-glutamyl-meso-2-6-diaminopimelate  (cytosol)
   KEGG R02788; MetaNetX MNXR107722

270. 3-Dehydroquinate hydro-lyase (rxn02213_c0), EC 4.2.1.10
   5-Dehydroquinate → H2O + 3-Dehydroshikimate  (cytosol)
   KEGG R03084; MetaNetX MNXR97449

271. shikimate:NAD+ 3-oxidoreductase (rxn04662_c0), EC 1.1.1.282
   NAD + Shikimate ⇌ H+ + NADH + 3-Dehydroshikimate  (cytosol)
   KEGG R06847; MetaNetX MNXR110586

272. (S)-3-methyl-2-oxopentanoate:NAD+ 2-oxidoreductase (CoA-methylbutanoylating) (rxn02269_c0), EC 1.2.1.25
   NAD + CoA + 3MOP → CO2 + NADH + 2-Methylbutyryl-CoA  (cytosol)
   MetaNetX MNXR102174

273. b-ketoacyl synthetase (Anteiso-C17:0) (rxn05276_c0)
   17 H+ + 12 NADPH + 6 Malonyl-CoA + 2-Methylbutyryl-CoA → 5 H2O + 6 CO2 + 12 NADP + 7 CoA + fa12  (cytosol)

274. L-glutamate 5-semialdehyde dehydratase (spontaneous) (rxn02374_c0)
   L-Glutamate5-semialdehyde → H2O + H+ + 1-Pyrroline-5-carboxylate  (cytosol)
   KEGG R03314; MetaNetX MNXR99897

275. L-Proline:NAD+ 5-oxidoreductase (rxn00929_c0), EC 1.5.1.2
   2 H+ + NADH + 1-Pyrroline-5-carboxylate → NAD + L-Proline  (cytosol)
   KEGG R01248; MetaNetX MNXR102303

276. Riboflavin permease (rxn05224_c0)
   Riboflavin [extracellular space] ⇌ Riboflavin [cytosol]

277. ATP:riboflavin 5'-phosphotransferase (rxn00392_c0), EC 2.7.1.26
   ATP + Riboflavin → H+ + ADP + FMN  (cytosol)
   KEGG R00549; MetaNetX MNXR103429

278. ATP:FMN adenylyltransferase (rxn00122_c0), EC 2.7.7.2
   ATP + FMN ⇌ PPi + FAD  (cytosol)
   KEGG R00161; MetaNetX MNXR95501

279. Chloride/proton antiport (rxn08233_c0)
   H+ [cytosol] + 2 Cl- [extracellular space] ⇌ H+ [extracellular space] + 2 Cl- [cytosol]
   MetaNetX MNXR96796

280. Pantothenate sodium symporter (periplasm) (rxn09165_c0)
   Na+ [extracellular space] + PAN [extracellular space] ⇌ Na+ [cytosol] + PAN [cytosol]
   MetaNetX MNXR103054

281. Fatty acid biosynthesis (n-C18:0) (rxn10954_c0)
   23 H+ + 16 NADPH + Acetoacetyl-ACP + 7 Malonyl-acyl-carrierprotein- → 8 H2O + 7 CO2 + 16 NADP + 7 ACP + Octadecanoyl-ACP  (cytosol)

282. succinate-semialdehyde:NADP+ oxidoreductase (CoA-acylating) (rxn16140_c0), EC 1.2.1.76
   H+ + NADPH + Succinyl-CoA ⇌ NADP + CoA + 4-Oxobutanoate  (cytosol)

283. methylene tetrahydrofolate reductase (bifurcating) (rxn90071_c0)
   2 NAD + 5-Methyltetrahydrofolate + 2 Reducedferredoxin ⇌ 2 NADH + 5-10-Methylenetetrahydrofolate + 2 Oxidizedferredoxin  (cytosol)

284. N-Acetyl-D-glucosamine-6-phosphate amidohydrolase (rxn01484_c0), EC 3.5.1.25
   H2O + N-Acetyl-D-glucosamine 6-phosphate → Acetate + D-Glucosamine phosphate  (cytosol)
   KEGG R02059; MetaNetX MNXR95528

285. N-Acetyl-D-glucosamine 1-phosphate 1,6-phosphomutase (rxn01505_c0), EC 5.4.2.3
   N-Acetyl-D-glucosamine 6-phosphate ⇌ N-Acetyl-D-glucosamine1-phosphate  (cytosol)

286. Deoxyadenosine aminohydrolase (rxn01858_c0), EC 3.5.4.4
   H2O + H+ + Deoxyadenosine → NH3 + Deoxyinosine  (cytosol)
   KEGG R02556; MetaNetX MNXR97076

287. Indole-3-acetamide amidohydrolase (rxn02222_c0), EC 3.5.1.4
   H2O + Indole-3-acetamide → NH3 + Indoleacetate  (cytosol)
   KEGG R03096; MetaNetX MNXR95814

288. Inorganic phosphate transporter (rxn05312_c0), EC 2.A.20.-.-
   Phosphate [extracellular space] + 2 H+ [extracellular space] ⇌ Phosphate [cytosol] + 2 H+ [cytosol]
   MetaNetX MNXR102872

289. trehalose transport in via proton symporter (rxn09655_c0)
   H+ [extracellular space] + TRHL [extracellular space] ⇌ H+ [cytosol] + TRHL [cytosol]

290. TRANS-RXNAVI-26716.ce (rxn29736_c0)
   GTP [cytosol] + H+ [extracellular space] → H+ [cytosol] + GTP [extracellular space]

291. rxn03012 (rxn03012_c0), EC 3.5.99.-
   L-2-Amino-6-oxopimelate → H2O + H+ + tetrahydrodipicolinate  (cytosol)
   KEGG R04336; MetaNetX MNXR108820

292. Methylmalonyl-CoA carboxy-lyase (rxn03674_c0), EC 4.1.1.9
   Methylmalonyl-CoA → CO2 + Propionyl-CoA  (cytosol)
   KEGG R05373; MetaNetX MNXR109524

293. dCTP aminohydrolase (rxn01672_c0), EC 3.5.4.13
   H2O + H+ + dCTP → NH3 + dUTP  (cytosol)
   KEGG R02325; MetaNetX MNXR97201

294. ATP:dUDP phosphotransferase (rxn01678_c0), EC 2.7.4.6
   ATP + dUDP ⇌ ADP + dUTP  (cytosol)
   KEGG R02331; MetaNetX MNXR101938

295. Cellobiose transport via proton symport (rxn12598_c0)
   H+ [extracellular space] + CELB [extracellular space] ⇌ H+ [cytosol] + CELB [cytosol]

296. melibiose transport in via symport (rxn05612_c0)
   H+ [extracellular space] + Melibiose [extracellular space] ⇌ H+ [cytosol] + Melibiose [cytosol]
   MetaNetX MNXR101460

297. D-sorbitol transport in via proton symport (rxn05648_c0)
   H+ [extracellular space] + Sorbitol [extracellular space] ⇌ H+ [cytosol] + Sorbitol [cytosol]

298. malonyl-CoA carboxy-lyase (acetyl-CoA-forming) (rxn00174_c0), EC 4.1.1.9
   H+ + Malonyl-CoA → CO2 + Acetyl-CoA  (cytosol)
   KEGG R00233; MetaNetX MNXR101412

299. Xanthine ion-coupled transport (rxn05202_c0), EC 2.A.40.-.-
   H+ [extracellular space] + XAN [extracellular space] ⇌ H+ [cytosol] + XAN [cytosol]
   MetaNetX MNXR105227

300. Transport of citrate, extracellular (rxn05211_c0), EC 2.A.1.6.-
   3 H+ [extracellular space] + Citrate [extracellular space] ⇌ 3 H+ [cytosol] + Citrate [cytosol]

301. INSt2r (rxn05316_c0)
   H+ [extracellular space] + Inosine [extracellular space] ⇌ H+ [cytosol] + Inosine [cytosol]
   MetaNetX MNXR100850

302. ADNt2r (rxn05318_c0)
   H+ [extracellular space] + Adenosine [extracellular space] ⇌ H+ [cytosol] + Adenosine [cytosol]
   MetaNetX MNXR95461

303. Adenosine aminohydrolase (rxn01137_c0), EC 3.5.4.4
   H2O + H+ + Adenosine → NH3 + Inosine  (cytosol)
   KEGG R01560; MetaNetX MNXR95432

304. NAD transport, nuclear through pores (rxn13361_c0)
   NAD [extracellular space] ⇌ NAD [cytosol]
   MetaNetX MNXR101900

305. CTP aminohydrolase (rxn00407_c0), EC 3.5.4.13
   H2O + H+ + CTP → NH3 + UTP  (cytosol)
   KEGG R00568; MetaNetX MNXR97202

306. UTP:alpha-D-glucose-1-phosphate uridylyltransferase (rxn00213_c0), EC 2.7.7.64, 2.7.7.9
   Glucose-1-phosphate + UTP ⇌ PPi + UDP-glucose  (cytosol)
   MetaNetX MNXR100022

307. ATP:2-amino-4-hydroxy-6-hydroxymethyl-7,8-dihydropteridine 6'-pyrophosphotransferase (rxn02503_c0), EC 2.7.6.3
   ATP + 6-hydroxymethyl dihydropterin → H+ + AMP + 2-Amino-4-hydroxy-6-hydroxymethyl-7-8-dihydropteridinediphosphate  (cytosol)
   KEGG R03503; MetaNetX MNXR100694

308. Xanthosine transport via proton symport (rxn05680_c0)
   H+ [extracellular space] + Xanthosine [extracellular space] ⇌ H+ [cytosol] + Xanthosine [cytosol]
   MetaNetX MNXR105246

309. methylmalonyl-CoA carboxy-lyase (rxn15539_c0), EC 4.1.1.9
   H+ + L-methylmalonyl-CoA → CO2 + Propionyl-CoA  (cytosol)

310. Extracellular xylan degradation (rxn90113_c0), EC 3.2.1.8
   49 H2O + Xylan-b-1-4-e0 → 50 Xylan-b-1-4-e0  (extracellular space)

311. D-glucose:NADP+ 1-oxidoreductase (rxn15662_c0), EC 1.1.1.119, 1.1.1.360
   NADP + ALPHA-D-GLUCOSE ⇌ H+ + NADPH + Gluconolactone  (cytosol)

312. gluconolactonase (rxn12197_c0), EC 3.1.1.17
   H2O [cytosol] + Gluconolactone [cytosol] → GLCN [cytosol] + H+ [extracellular space]
   KEGG R01519; MetaNetX MNXR107037

313. cytidine transport in via sodium symport (rxn10857_c0)
   Na+ [extracellular space] + Cytidine [extracellular space] ⇌ Cytidine [cytosol] + Na+ [cytosol]

314. zinc transport via ABC system (rxn05150_c0), EC 3.A.1.15.-, 7.2.2.s
   H2O [cytosol] + ATP [cytosol] + Zn2+ [extracellular space] → Phosphate [cytosol] + H+ [cytosol] + ADP [cytosol] + Zn2+ [cytosol]
   Genes: WP_038444152.1 or WP_038445502.1
   MetaNetX MNXR105281

315. Zn2+-exporting ATPase (rxn09388_c0), EC 3.6.3.5, 7.2.2.j
   H2O [cytosol] + ATP [cytosol] + Zn2+ [cytosol] → Phosphate [cytosol] + H+ [cytosol] + ADP [cytosol] + Zn2+ [extracellular space]
   Genes: WP_038444152.1 or WP_038445502.1
   MetaNetX MNXR105277

316. zinc (Zn+2) transport out via proton antiport (periplasm) (rxn09389_c0)
   Zn2+ [cytosol] + 2 H+ [extracellular space] ⇌ 2 H+ [cytosol] + Zn2+ [extracellular space]
   MetaNetX MNXR105278

317. ATP phosphohydrolase (polar-amino-acid-importing) (rxn05151_c0), EC 3.6.3.21
   H2O [cytosol] + ATP [cytosol] + L-Lysine [extracellular space] → Phosphate [cytosol] + H+ [cytosol] + ADP [cytosol] + L-Lysine [cytosol]
   Genes: WP_003808719.1 or WP_021913646.1 or WP_172620212.1
   MetaNetX MNXR101265

318. L-lysine transport out via proton antiport reversible (rxn05305_c0)
   L-Lysine [cytosol] + H+ [extracellular space] → H+ [cytosol] + L-Lysine [extracellular space]
   Genes: WP_021913585.1 or WP_038443835.1

319. Lysine transporter (rxn08854_c0)
   L-Lysine [extracellular space] + H+ [extracellular space] ⇌ H+ [cytosol] + L-Lysine [cytosol]
   Genes: WP_021913585.1 or WP_038443835.1
   MetaNetX MNXR101266

320. ATP phosphohydrolase (polar-amino-acid-importing) (rxn05154_c0), EC 3.6.3.21, 3.A.1.3.-
   H2O [cytosol] + ATP [cytosol] + L-Arginine [extracellular space] → Phosphate [cytosol] + H+ [cytosol] + ADP [cytosol] + L-Arginine [cytosol]
   Genes: WP_003808719.1 or WP_021913646.1 or WP_172620212.1
   MetaNetX MNXR95952

321. Arginine symporter (rxn05303_c0)
   L-Arginine [extracellular space] + H+ [extracellular space] ⇌ H+ [cytosol] + L-Arginine [cytosol]
   Genes: WP_021913585.1 or WP_038443835.1

322. L-arginine transport out via proton antiport (cytoplasm to periplasm) (rxn08154_c0)
   L-Arginine [cytosol] + H+ [extracellular space] → H+ [cytosol] + L-Arginine [extracellular space]
   Genes: WP_021913585.1 or WP_038443835.1

323. nonpolar-amino-acid-transporting ATPase (rxn05161_c0), EC 3.6.3.22
   H2O [cytosol] + ATP [cytosol] + L-Leucine [extracellular space] → Phosphate [cytosol] + H+ [cytosol] + ADP [cytosol] + L-Leucine [cytosol]
   Genes: WP_011742908.1 or WP_038444198.1 or WP_148304143.1
   MetaNetX MNXR101054

324. L-leucine transport in via sodium symport (rxn05240_c0)
   L-Leucine [extracellular space] + Na+ [extracellular space] ⇌ L-Leucine [cytosol] + Na+ [cytosol]
   Genes: WP_033499217.1
   MetaNetX MNXR101056

325. Branched chain amino acid:H+ symporter (Leucine) (rxn05243_c0)
   L-Leucine [extracellular space] + H+ [extracellular space] ⇌ H+ [cytosol] + L-Leucine [cytosol]
   Genes: WP_033499217.1

326. L-leucine transport in via proton antiport (vacuolar) (rxn13339_c0)
   L-Leucine [cytosol] + H+ [extracellular space] → H+ [cytosol] + L-Leucine [extracellular space]
   Genes: WP_033499217.1
   MetaNetX MNXR101058

327. ATP phosphohydrolase (polar-amino-acid-importing) (rxn05164_c0), EC 3.6.3.21
   H2O [cytosol] + ATP [cytosol] + L-Histidine [extracellular space] → Phosphate [cytosol] + H+ [cytosol] + ADP [cytosol] + L-Histidine [cytosol]
   Genes: WP_003810432.1 or WP_038444602.1
   MetaNetX MNXR100644

328. HISt2 (rxn05299_c0)
   L-Histidine [extracellular space] + H+ [extracellular space] ⇌ H+ [cytosol] + L-Histidine [cytosol]
   Genes: WP_021913585.1 or WP_038443835.1 or WP_038443851.1 or WP_238549528.1

329. L-histidine transport in via proton antiport (vacuolar) (rxn13314_c0)
   L-Histidine [cytosol] + H+ [extracellular space] → H+ [cytosol] + L-Histidine [extracellular space]
   Genes: WP_021913585.1 or WP_038443835.1 or WP_038443851.1 or WP_238549528.1

330. Cobalt-ABC transport (rxn05166_c0)
   H2O [cytosol] + ATP [cytosol] + Co2+ [extracellular space] → Phosphate [cytosol] + H+ [cytosol] + ADP [cytosol] + Co2+ [cytosol]
   Genes: WP_033500164.1 or WP_038443780.1 or WP_038443858.1 or WP_038445027.1 or WP_038445502.1 or WP_051872067.1 or WP_230456865.1

331. Cobalt (Co+2) ABC transporter (periplasm) (rxn08239_c0)
   H2O [cytosol] + ATP [cytosol] + Co2+ [cytosol] → Phosphate [cytosol] + H+ [cytosol] + ADP [cytosol] + Co2+ [extracellular space]
   Genes: WP_033500164.1 or WP_038443780.1 or WP_038443858.1 or WP_038445027.1 or WP_038445502.1 or WP_051872067.1 or WP_230456865.1

332. cobalt (Co+2) transport out via proton antiport (periplasm) (rxn08240_c0)
   Co2+ [cytosol] + 2 H+ [extracellular space] ⇌ 2 H+ [cytosol] + Co2+ [extracellular space]

333. ATP phosphohydrolase (polar-amino-acid-importing) (rxn05169_c0), EC 3.6.3.21
   H2O [cytosol] + ATP [cytosol] + L-Threonine [extracellular space] → Phosphate [cytosol] + H+ [cytosol] + ADP [cytosol] + L-Threonine [cytosol]
   Genes: WP_003808517.1 or WP_003808719.1 or WP_011742907.1 or WP_021913646.1 or WP_148304143.1 or WP_172620212.1

334. THRt2 (rxn05300_c0)
   L-Threonine [extracellular space] + H+ [extracellular space] ⇌ H+ [cytosol] + L-Threonine [cytosol]
   Genes: WP_038443835.1 or WP_038443851.1
   MetaNetX MNXR104850

335. L-threonine efflux transport via proton antiport (periplasm) (rxn09304_c0)
   L-Threonine [cytosol] + H+ [extracellular space] → H+ [cytosol] + L-Threonine [extracellular space]
   Genes: WP_038443835.1 or WP_038443851.1
   MetaNetX MNXR104851

336. L-threonine  via sodium symport (periplasm) (rxn09306_c0)
   L-Threonine [extracellular space] + Na+ [extracellular space] ⇌ L-Threonine [cytosol] + Na+ [cytosol]
   Genes: WP_038443835.1 or WP_038443851.1

337. transport of l-threonine [cytosol-extraorganism](secondary antiport) (rxn12456_c0)
   L-Threonine [cytosol] + H+ [extracellular space] ⇌ H+ [cytosol] + L-Threonine [periplasm]
   Genes: WP_038443835.1 or WP_038443851.1

338. L-arabinose transport via ABC system (rxn05173_c0)
   H2O [cytosol] + ATP [cytosol] + L-Arabinose [extracellular space] → Phosphate [cytosol] + H+ [cytosol] + ADP [cytosol] + L-Arabinose [cytosol]
   Genes: WP_003806539.1 or WP_033499359.1

339. L-arabinose transport via proton symport (rxn05500_c0)
   L-Arabinose [extracellular space] + H+ [extracellular space] ⇌ H+ [cytosol] + L-Arabinose [cytosol]
   Genes: WP_003811204.1 or WP_038444115.1

340. L-arabinose transport via proton antiport (periplasm) (rxn08141_c0)
   L-Arabinose [cytosol] + H+ [extracellular space] → H+ [cytosol] + L-Arabinose [extracellular space]
   Genes: WP_003811204.1 or WP_038444115.1

341. nickel transport via ABC system (rxn05174_c0), EC 3.6.3.24, 7.2.2.i
   H2O [cytosol] + ATP [cytosol] + Ni2+ [extracellular space] → Phosphate [cytosol] + H+ [cytosol] + ADP [cytosol] + Ni2+ [cytosol]
   Genes: WP_033500164.1 or WP_038443858.1 or WP_038445027.1 or WP_038445502.1 or WP_051872067.1

342. Nickle (Ni+2) ABC transporter (periplasm) (rxn08989_c0)
   H2O [cytosol] + ATP [cytosol] + Ni2+ [cytosol] → Phosphate [cytosol] + H+ [cytosol] + ADP [cytosol] + Ni2+ [extracellular space]
   Genes: WP_033500164.1 or WP_038443858.1 or WP_038445027.1 or WP_038445502.1 or WP_051872067.1

343. nickle (Ni+2) transport out via proton antiport (periplasm) (rxn08990_c0)
   Ni2+ [cytosol] + 2 H+ [extracellular space] ⇌ 2 H+ [cytosol] + Ni2+ [extracellular space]

344. nonpolar-amino-acid-transporting ATPase (rxn05179_c0), EC 3.6.3.22
   H2O [cytosol] + ATP [cytosol] + L-Isoleucine [extracellular space] → Phosphate [cytosol] + H+ [cytosol] + ADP [cytosol] + L-Isoleucine [cytosol]
   Genes: WP_011742908.1 or WP_038444198.1 or WP_148304143.1
   MetaNetX MNXR100821

345. L-isoleucine transport in via sodium symport (rxn05241_c0)
   L-Isoleucine [extracellular space] + Na+ [extracellular space] ⇌ L-Isoleucine [cytosol] + Na+ [cytosol]
   Genes: WP_033499217.1
   MetaNetX MNXR100823

346. Branched chain amino acid:H+ symporter (Isoleucine) (rxn05244_c0)
   L-Isoleucine [extracellular space] + H+ [extracellular space] ⇌ H+ [cytosol] + L-Isoleucine [cytosol]
   Genes: WP_033499217.1

347. L-isoleucine transport in via proton antiport (vacuolar) (rxn13321_c0)
   L-Isoleucine [cytosol] + H+ [extracellular space] → H+ [cytosol] + L-Isoleucine [extracellular space]
   Genes: WP_033499217.1
   MetaNetX MNXR100825

348. ATP phosphohydrolase (polar-amino-acid-importing) (rxn05237_c0), EC 3.6.3.21
   H2O [cytosol] + ATP [cytosol] + L-Cysteine [extracellular space] → Phosphate [cytosol] + H+ [cytosol] + ADP [cytosol] + L-Cysteine [cytosol]
   Genes: WP_003808517.1 or WP_003808719.1 or WP_021913646.1 or WP_172620212.1
   MetaNetX MNXR97025

349. L-cysteine export via ABC system (cytoplasm to periplasm) (rxn08280_c0)
   H2O [cytosol] + ATP [cytosol] + L-Cysteine [cytosol] → Phosphate [cytosol] + H+ [cytosol] + ADP [cytosol] + L-Cysteine [extracellular space]
   Genes: WP_003808517.1 or WP_003808719.1 or WP_021913646.1 or WP_172620212.1
   MetaNetX MNXR97026

350. L-cysteine reversible transport via proton symport (rxn09690_c0)
   H+ [extracellular space] + L-Cysteine [extracellular space] ⇌ H+ [cytosol] + L-Cysteine [cytosol]
   Genes: WP_038443835.1 or WP_038443851.1
   MetaNetX MNXR97027

351. L-asparagine transport in via proton symport (rxn05508_c0)
   H+ [extracellular space] + L-Asparagine [extracellular space] ⇌ H+ [cytosol] + L-Asparagine [cytosol]
   Genes: WP_021913585.1 or WP_038443835.1 or WP_038443851.1
   MetaNetX MNXR96066

352. L-asparagine transport in via proton antiport (vacuolar) (rxn13229_c0)
   L-Asparagine [cytosol] + H+ [extracellular space] → H+ [cytosol] + L-Asparagine [extracellular space]
   Genes: WP_021913585.1 or WP_038443835.1 or WP_038443851.1

353. L-asparagine transport via ABC system (periplasm) (rxn08160_c0), EC 3.6.3.21
   H2O [cytosol] + ATP [cytosol] + L-Asparagine [extracellular space] → Phosphate [cytosol] + H+ [cytosol] + ADP [cytosol] + L-Asparagine [cytosol]
   Genes: WP_003808517.1 or WP_003808719.1 or WP_021913646.1 or WP_172620212.1

354. calcium efflux  via ABC system (rxn05513_c0), EC 3.6.3.-, 3.6.3.8, 7.2.2.h
   H2O [cytosol] + ATP [cytosol] + Ca2+ [cytosol] → Phosphate [cytosol] + H+ [cytosol] + ADP [cytosol] + Ca2+ [extracellular space]
   Genes: WP_038445239.1
   MetaNetX MNXR96435

355. calcium transport via ABC system (rxn10447_c0), EC 3.6.3.-
   H2O [cytosol] + ATP [cytosol] + Ca2+ [extracellular space] → Phosphate [cytosol] + H+ [cytosol] + ADP [cytosol] + Ca2+ [cytosol]
   Genes: WP_038445239.1
   MetaNetX MNXR96434

356. Cadmium-translocating P-type ATPase (rxn05516_c0), EC 3.6.3.3, 3.6.3.46, 3.A.3.-.-
   H2O [cytosol] + ATP [cytosol] + Cd2+ [cytosol] → Phosphate [cytosol] + H+ [cytosol] + ADP [cytosol] + Cd2+ [extracellular space]
   Genes: WP_038443780.1 or WP_038445239.1 or WP_038445502.1

357. cadmium (Cd+2) transport out via proton antiport (periplasm) (rxn08196_c0)
   H+ [extracellular space] + Cd2+ [cytosol] ⇌ H+ [cytosol] + Cd2+ [extracellular space]

358. cadmium transport in via ABC system (rxn10453_c0)
   H2O [cytosol] + ATP [cytosol] + Cd2+ [extracellular space] → Phosphate [cytosol] + H+ [cytosol] + ADP [cytosol] + Cd2+ [cytosol]
   Genes: WP_038443780.1 or WP_038445239.1 or WP_038445502.1

359. Copper-transporting ATPase (rxn05528_c0), EC 3.6.3.-, 3.6.3.4, 3.A.3.-.-
   H2O [cytosol] + ATP [cytosol] + Cu2+ [cytosol] → Phosphate [cytosol] + H+ [cytosol] + ADP [cytosol] + Cu2+ [extracellular space]
   Genes: WP_038445502.1
   MetaNetX MNXR96950

360. Copper transport via ABC system (rxn10481_c0)
   H2O [cytosol] + ATP [cytosol] + Cu2+ [extracellular space] → Phosphate [cytosol] + H+ [cytosol] + ADP [cytosol] + Cu2+ [cytosol]
   Genes: WP_038445502.1

361. monosaccharide-transporting ATPase (rxn05160_c0), EC 3.6.3.17
   H2O [cytosol] + ATP [cytosol] + D-Ribose [extracellular space] → Phosphate [cytosol] + H+ [cytosol] + ADP [cytosol] + D-Ribose [cytosol]
   MetaNetX MNXR104034

362. D-ribose transport out via ABC system (rxn05644_c0), EC 3.A.1.2.-
   H2O [cytosol] + ATP [cytosol] + D-Ribose [cytosol] → Phosphate [cytosol] + H+ [cytosol] + ADP [cytosol] + D-Ribose [extracellular space]